796 (emmaatlls/git_repository_emma): Tyrosine, Tryptophan, and Phenylalanine Metabolism
Organism: an organism or community that the file does not name
21 reactions and 25 genes.
The model file names no subsystems; reactions are grouped by the subsystem or pathway that their identifiers have in BiGG, VMH, KEGG or MetaCyc, so a group may be only a fragment of its pathway.

1. Amidase (AMID2), EC 3.5.1.11, 3.5.1.4
   H2O + 2 Phenylacetamide → Ammonium + Phenylacetic acid  (cytosol)
   Genes: CPMLCC_01133

2. 3-deoxy-D-arabino-heptulosonate 7-phosphate synthetase (DDPA), EC 2.5.1.54
   D-Erythrose 4-phosphate + H2O + Phosphoenolpyruvate → 2-Dehydro-3-deoxy-D-arabino-heptonate 7-phosphate + Phosphate  (cytosol)
   Genes: CPMLCC_02038

3. 3-dehydroquinate synthase (DHQS), EC 4.2.3.4
   2-Dehydro-3-deoxy-D-arabino-heptonate 7-phosphate → 3-Dehydroquinate + Phosphate  (cytosol)
   Genes: CPMLCC_04446 or CPMLCC_04447

4. 3-dehydroquinate dehydratase, irreversible (DHQTi), EC 4.2.1.10
   3-Dehydroquinate → 3-Dehydroshikimate + H2O  (cytosol)
   Genes: CPMLCC_01292 or CPMLCC_02435

5. Shikimate dehydrogenase (SHK3Dr), EC 1.1.1.25, 1.1.1.282
   3-Dehydroshikimate + H+ + Nicotinamide adenine dinucleotide phosphate - reduced ⇌ Nicotinamide adenine dinucleotide phosphate + Shikimate  (cytosol)
   Genes: CPMLCC_03501

6. Shikimate kinase (SHKK), EC 2.7.1.71
   ATP + Shikimate → ADP + H+ + Shikimate 5-phosphate  (cytosol)
   Genes: CPMLCC_04447

7. 3-phosphoshikimate 1-carboxyvinyltransferase (PSCVT), EC 2.5.1.19
   Phosphoenolpyruvate + Shikimate 5-phosphate ⇌ 5-O-(1-Carboxyvinyl)-3-phosphoshikimate + Phosphate  (cytosol)
   Genes: CPMLCC_03636

8. Chorismate synthase (CHORS), EC 4.2.3.5
   5-O-(1-Carboxyvinyl)-3-phosphoshikimate → Chorismate + Phosphate  (cytosol)
   Genes: CPMLCC_02562

9. Anthranilate synthase (ANS), EC 4.1.3.27
   Chorismate + L-Glutamine → Anthranilate + L-Glutamate + H+ + Pyruvate  (cytosol)
   Genes: CPMLCC_01306 or CPMLCC_01307 or (CPMLCC_01304 and CPMLCC_01306)

10. Anthranilate phosphoribosyltransferase (ANPRT), EC 2.4.2.18
   Anthranilate + 5-Phospho-alpha-D-ribose 1-diphosphate → Diphosphate + N-(5-Phospho-D-ribosyl)anthranilate  (cytosol)
   Genes: CPMLCC_01306 or CPMLCC_01307

11. Phosphoribosylanthranilate isomerase (irreversible) (PRAIi), EC 5.3.1.24
   N-(5-Phospho-D-ribosyl)anthranilate → 1-(2-Carboxyphenylamino)-1-deoxy-D-ribulose 5-phosphate  (cytosol)
   Genes: CPMLCC_03695

12. Indole-3-glycerol-phosphate synthase (IGPS), EC 4.1.1.48
   1-(2-Carboxyphenylamino)-1-deoxy-D-ribulose 5-phosphate + H+ → C'-(3-Indolyl)-glycerol 3-phosphate + CO2 + H2O  (cytosol)
   Genes: CPMLCC_01308

13. Tryptophan synthase (indoleglycerol phosphate) (TRPS1), EC 4.2.1.20
   C'-(3-Indolyl)-glycerol 3-phosphate + L-Serine → Glyceraldehyde 3-phosphate + H2O + L-Tryptophan  (cytosol)
   Genes: CPMLCC_03696

14. Tryptophan synthase (indoleglycerol phosphate) (TRPS3), EC 4.1.2.8, 4.2.1.20
   C'-(3-Indolyl)-glycerol 3-phosphate → Glyceraldehyde 3-phosphate + Indole  (cytosol)
   Genes: CPMLCC_03696 and CPMLCC_03697

15. Tryptophan synthase (indole) (TRPS2), EC 4.2.1.122, 4.2.1.20
   Indole + L-Serine → H2O + L-Tryptophan  (cytosol)
   Genes: CPMLCC_03696 and CPMLCC_03697

16. Phenylalanine transaminase (PHETA1), EC 2.6.1.1, 2.6.1.5, 2.6.1.57, 2.6.1.9
   2-Oxoglutarate + L-Phenylalanine ⇌ L-Glutamate + Phenylpyruvate  (cytosol)
   Genes: CPMLCC_00086 or CPMLCC_00402 or CPMLCC_01836 or CPMLCC_01928 or CPMLCC_02984 or CPMLCC_04273

17. Tyrosine transaminase (TYRTA), EC 2.6.1.1, 2.6.1.5, 2.6.1.57, 2.6.1.9
   2-Oxoglutarate + L-Tyrosine ⇌ 3-(4-Hydroxyphenyl)pyruvate + L-Glutamate  (cytosol)
   Genes: CPMLCC_00086 or CPMLCC_00402 or CPMLCC_01836 or CPMLCC_01928 or CPMLCC_02984 or CPMLCC_04273

18. Tyrosine transaminase  irreversible (TYRTAi), EC 2.6.1.1, 2.6.1.5, 2.6.1.57, 2.6.1.9
   3-(4-Hydroxyphenyl)pyruvate + L-Glutamate → 2-Oxoglutarate + L-Tyrosine  (cytosol)
   Genes: CPMLCC_00402

19. Chorismate mutase (CHORM), EC 5.4.99.5
   Chorismate → Prephenate  (cytosol)
   Genes: CPMLCC_01927 or CPMLCC_04530

20. Prephenate dehydrogenase (PPND), EC 1.3.1.12
   Nicotinamide adenine dinucleotide + Prephenate → 3-(4-Hydroxyphenyl)pyruvate + CO2 + Nicotinamide adenine dinucleotide - reduced  (cytosol)
   Genes: CPMLCC_01929 or CPMLCC_03636

21. Prephenate dehydratase (PPNDH), EC 4.2.1.51, 4.2.1.91
   H+ + Prephenate → CO2 + H2O + Phenylpyruvate  (cytosol)
   Genes: CPMLCC_01927 or CPMLCC_04530

Genes: CPMLCC_01133, CPMLCC_01306, CPMLCC_01307, CPMLCC_01304, CPMLCC_01927, CPMLCC_04530, CPMLCC_02562, CPMLCC_02038, CPMLCC_04446, CPMLCC_04447, CPMLCC_01292, CPMLCC_02435, CPMLCC_01308, CPMLCC_00086, CPMLCC_00402, CPMLCC_01836, CPMLCC_01928, CPMLCC_02984, CPMLCC_04273, CPMLCC_01929, CPMLCC_03636, CPMLCC_03695, CPMLCC_03501, CPMLCC_03696, CPMLCC_03697